Empty model structure (qLSLab/integrate): UREA CYCLE
Organism: Homo sapiens
3 reactions and 3 genes.
The model file names no subsystems; reactions are grouped by the subsystem or pathway that their identifiers have in BiGG, VMH, KEGG or MetaCyc, so a group may be only a fragment of its pathway.

1. ALDH18A1, EC 1.2.1.88, 1.5.1.12
   glutamatem + 2 Hm + NADHm -> Lglu5semialdehydem + H2Om + NADm  (mitochondrium)
   Genes: ALDH4A1

2. CK, EC 2.7.3.2
   ATPc + creatinec -> ADPc + Hc + creatinePc  (cytosol)
   Genes: CKM or CKB

3. CRTNsynthase
   creatinePc -> creatininec + Pic  (cytosol)

Genes: ALDH4A1, CKM, CKB